# Cardiolipin Biosynthesis CL(18:0/18:2(9Z,12Z)/18:2(9Z,12Z)/18:2(9Z,12Z)) (SMP0093695, PW094716)

Organism: Rattus norvegicus
Category: Metabolic

## Summary
Cardiolipin (CL) is an important component of the inner mitochondrial membrane where it constitutes about 20% of the total lipid composition. It is essential for the optimal function of numerous enzymes that are involved in mitochondrial energy metabolism (Wikipedia). Cardiolipin biosynthesis occurs mainly in the mitochondria, but there also exists an alternative synthesis route for CDP-diacylglycerol that takes place in the endoplasmic reticulum. This second route may supplement this pathway. All membrane-localized enzymes are coloured dark green in the image. First, dihydroxyacetone phosphate (or glycerone phosphate) from glycolysis is used by the cytosolic enzyme glycerol-3-phosphate dehydrogenase [NAD(+)] to synthesize sn-glycerol 3-phosphate. Second, the mitochondrial outer membrane enzyme glycerol-3-phosphate acyltransferase esterifies an acyl-group to the sn-1 position of sn-glycerol 3-phosphate to form 1-acyl-sn-glycerol 3-phosphate (lysophosphatidic acid or LPA). Third, the enzyme 1-acyl-sn-glycerol-3-phosphate acyltransferase converts LPA into phosphatidic acid (PA or 1,2-diacyl-sn-glycerol 3-phosphate) by esterifying an acyl-group to the sn-2 position of the glycerol backbone. PA is then transferred to the inner mitochondrial membrane to continue cardiolipin synthesis. Fourth, magnesium-dependent phosphatidate cytidylyltransferase catalyzes the conversion of PA into CDP-diacylglycerol. Fifth, CDP-diacylglycerol--glycerol-3-phosphate 3-phosphatidyltransferase synthesizes phosphatidylglycerophosphate (PGP). Sixth, phosphatidylglycerophosphatase and protein-tyrosine phosphatase dephosphorylates PGP to form phosphatidylglycerol (PG). Last, cardiolipin synthase catalyzes the synthesis of cardiolipin by transferring a phosphatidyl group from a second CDP-diacylglycerol to PG. It requires a divalent metal cation cofactor.

## Steps
1. NADH + Dihydroxyacetone phosphate + Hydrogen Ion => NAD + Glycerol 3-phosphate; enzyme: Glycerol-3-phosphate dehydrogenase [NAD(+)], cytoplasmic (Gpd1l)
2. Stearoyl-CoA + Glycerol 3-phosphate => Coenzyme A + LPA(18:0/0:0); enzyme: Glycerol-3-phosphate acyltransferase 2, mitochondrial (Gpat2)
3. Linoleoyl-CoA + LPA(18:0/0:0) => Coenzyme A + PA(18:0/18:2(9Z,12Z)); enzyme: 1-acylglycerol-3-phosphate O-acyltransferase 1
4. Transport: PA(18:0/18:2(9Z,12Z)) [Mitochondrial Outer Membrane] => PA(18:0/18:2(9Z,12Z)) [Mitochondrial Inner Membrane]
5. Cytidine triphosphate + PA(18:0/18:2(9Z,12Z)) => CDP-DG(18:0/18:2(9Z,12Z)) + Pyrophosphate; enzyme: Phosphatidate cytidylyltransferase (Cds2); EC 2.7.7.41
6. CDP-DG(18:0/18:2(9Z,12Z)) + Glycerol 3-phosphate => Cytidine monophosphate + PGP(18:0/18:2(9Z,12Z)); enzyme: CDP-diacylglycerol--glycerol-3-phosphate 3-phosphatidyltransferase (Pgs1); EC 2.7.8.5
7. Water + PGP(18:0/18:2(9Z,12Z)) => PG(18:0/18:2(9Z,12Z)) + Phosphate; enzyme: Phosphatidylglycerophosphatase and protein-tyrosine phosphatase 1 (Ptpmt1)
8. PG(18:0/18:2(9Z,12Z)) + CDP-DG(18:2(9Z,12Z)/18:2(9Z,12Z)) => Cytidine monophosphate + CL(18:0/18:2(9Z,12Z)/18:2(9Z,12Z)/18:2(9Z,12Z)); enzyme: Cardiolipin synthase (CMP-forming) (Crls1)

## Linked pathways
Glycolysis via Dihydroxyacetone phosphate

## Proteins
Phosphatidate cytidylyltransferase (Cds2, G3V8W2); Phosphatidylglycerophosphatase and protein-tyrosine phosphatase 1 (Ptpmt1, G3V7B6); CDP-diacylglycerol--glycerol-3-phosphate 3-phosphatidyltransferase (Pgs1, D4A5W8); Cardiolipin synthase (CMP-forming) (Crls1, Q5U2V5); Glycerol-3-phosphate dehydrogenase [NAD(+)] (Gpd1l, D3ZAP9); Glycerol-3-phosphate acyltransferase 2, mitochondrial (Gpat2, D3ZI76); 1-acylglycerol-3-phosphate O-acyltransferase 1

## Metabolites
CDP-DG(18:0/18:2(9Z,12Z)); CDP-DG(18:2(9Z,12Z)/18:2(9Z,12Z)); CL(18:0/18:2(9Z,12Z)/18:2(9Z,12Z)/18:2(9Z,12Z)); Coenzyme A; Cytidine monophosphate; Cytidine triphosphate; Dihydroxyacetone phosphate; Glycerol 3-phosphate; Hydrogen Ion; LPA(18:0/0:0); Linoleoyl-CoA; NAD; NADH; PA(18:0/18:2(9Z,12Z)); PG(18:0/18:2(9Z,12Z)); PGP(18:0/18:2(9Z,12Z)); Phosphate; Pyrophosphate; Stearoyl-CoA; Water